Phosphatidate phosphatase LPIN1 (gene LPIN1, UniProt Q14693, HMDBP11805, locus 2p25.1); also called Lipin-1 (part 28 of 86)

Organism: Homo sapiens

Pathways
De Novo Triacylglycerol Biosynthesis TG(18:2(9Z,12Z)/24:0/22:5(4Z,7Z,10Z,13Z,16Z)) (SMP24195); De Novo Triacylglycerol Biosynthesis TG(18:2(9Z,12Z)/24:0/22:5(7Z,10Z,13Z,16Z,19Z)) (SMP24200); De Novo Triacylglycerol Biosynthesis TG(18:2(9Z,12Z)/24:0/22:6(4Z,7Z,10Z,13Z,16Z,19Z)) (SMP24201); De Novo Triacylglycerol Biosynthesis TG(18:2(9Z,12Z)/24:1(15Z)/18:2(9Z,12Z)) (SMP24277); De Novo Triacylglycerol Biosynthesis TG(18:2(9Z,12Z)/24:1(15Z)/18:3(6Z,9Z,12Z)) (SMP24278); De Novo Triacylglycerol Biosynthesis TG(18:2(9Z,12Z)/24:1(15Z)/18:3(9Z,12Z,15Z)) (SMP24283); De Novo Triacylglycerol Biosynthesis TG(18:2(9Z,12Z)/24:1(15Z)/18:4(6Z,9Z,12Z,15Z)) (SMP24284); De Novo Triacylglycerol Biosynthesis TG(18:2(9Z,12Z)/24:1(15Z)/20:2(11Z,14Z)) (SMP33297); De Novo Triacylglycerol Biosynthesis TG(18:2(9Z,12Z)/24:1(15Z)/20:3(8Z,11Z,14Z)) (SMP33298); De Novo Triacylglycerol Biosynthesis TG(18:2(9Z,12Z)/24:1(15Z)/20:4(5Z,8Z,11Z,14Z)) (SMP24279); De Novo Triacylglycerol Biosynthesis TG(18:2(9Z,12Z)/24:1(15Z)/20:4(8Z,11Z,14Z,17Z)) (SMP24285); De Novo Triacylglycerol Biosynthesis TG(18:2(9Z,12Z)/24:1(15Z)/20:5(5Z,8Z,11Z,14Z,17Z)) (SMP24286); De Novo Triacylglycerol Biosynthesis TG(18:2(9Z,12Z)/24:1(15Z)/22:2(13Z,16Z)) (SMP24280); De Novo Triacylglycerol Biosynthesis TG(18:2(9Z,12Z)/24:1(15Z)/22:4(7Z,10Z,13Z,16Z)) (SMP24281); De Novo Triacylglycerol Biosynthesis TG(18:2(9Z,12Z)/24:1(15Z)/22:5(4Z,7Z,10Z,13Z,16Z)) (SMP24282); De Novo Triacylglycerol Biosynthesis TG(18:2(9Z,12Z)/24:1(15Z)/22:5(7Z,10Z,13Z,16Z,19Z)) (SMP24287); De Novo Triacylglycerol Biosynthesis TG(18:2(9Z,12Z)/24:1(15Z)/22:6(4Z,7Z,10Z,13Z,16Z,19Z)) (SMP24288); De Novo Triacylglycerol Biosynthesis TG(18:3(6Z,9Z,12Z)/14:0/18:3(6Z,9Z,12Z)) (SMP24424); De Novo Triacylglycerol Biosynthesis TG(18:3(6Z,9Z,12Z)/14:0/18:3(9Z,12Z,15Z)) (SMP24429); De Novo Triacylglycerol Biosynthesis TG(18:3(6Z,9Z,12Z)/14:0/18:4(6Z,9Z,12Z,15Z)) (SMP24430); De Novo Triacylglycerol Biosynthesis TG(18:3(6Z,9Z,12Z)/14:0/20:2(11Z,14Z)) (SMP33299); De Novo Triacylglycerol Biosynthesis TG(18:3(6Z,9Z,12Z)/14:0/20:3(8Z,11Z,14Z)) (SMP33300); De Novo Triacylglycerol Biosynthesis TG(18:3(6Z,9Z,12Z)/14:0/20:4(5Z,8Z,11Z,14Z)) (SMP24425); De Novo Triacylglycerol Biosynthesis TG(18:3(6Z,9Z,12Z)/14:0/20:4(8Z,11Z,14Z,17Z)) (SMP24431); De Novo Triacylglycerol Biosynthesis TG(18:3(6Z,9Z,12Z)/14:0/20:5(5Z,8Z,11Z,14Z,17Z)) (SMP24432); De Novo Triacylglycerol Biosynthesis TG(18:3(6Z,9Z,12Z)/14:0/22:2(13Z,16Z)) (SMP24426); De Novo Triacylglycerol Biosynthesis TG(18:3(6Z,9Z,12Z)/14:0/22:4(7Z,10Z,13Z,16Z)) (SMP24427); De Novo Triacylglycerol Biosynthesis TG(18:3(6Z,9Z,12Z)/14:0/22:5(4Z,7Z,10Z,13Z,16Z)) (SMP24428); De Novo Triacylglycerol Biosynthesis TG(18:3(6Z,9Z,12Z)/14:0/22:5(7Z,10Z,13Z,16Z,19Z)) (SMP24433); De Novo Triacylglycerol Biosynthesis TG(18:3(6Z,9Z,12Z)/14:0/22:6(4Z,7Z,10Z,13Z,16Z,19Z)) (SMP24434); De Novo Triacylglycerol Biosynthesis TG(18:3(6Z,9Z,12Z)/14:1(9Z)/18:3(6Z,9Z,12Z)) (SMP24501); De Novo Triacylglycerol Biosynthesis TG(18:3(6Z,9Z,12Z)/14:1(9Z)/18:3(9Z,12Z,15Z)) (SMP24506); De Novo Triacylglycerol Biosynthesis TG(18:3(6Z,9Z,12Z)/14:1(9Z)/18:4(6Z,9Z,12Z,15Z)) (SMP24507); De Novo Triacylglycerol Biosynthesis TG(18:3(6Z,9Z,12Z)/14:1(9Z)/20:2(11Z,14Z)) (SMP33301); De Novo Triacylglycerol Biosynthesis TG(18:3(6Z,9Z,12Z)/14:1(9Z)/20:3(8Z,11Z,14Z)) (SMP33302); De Novo Triacylglycerol Biosynthesis TG(18:3(6Z,9Z,12Z)/14:1(9Z)/20:4(5Z,8Z,11Z,14Z)) (SMP24502); De Novo Triacylglycerol Biosynthesis TG(18:3(6Z,9Z,12Z)/14:1(9Z)/20:4(8Z,11Z,14Z,17Z)) (SMP24508); De Novo Triacylglycerol Biosynthesis TG(18:3(6Z,9Z,12Z)/14:1(9Z)/20:5(5Z,8Z,11Z,14Z,17Z)) (SMP24509); De Novo Triacylglycerol Biosynthesis TG(18:3(6Z,9Z,12Z)/14:1(9Z)/22:2(13Z,16Z)) (SMP24503); De Novo Triacylglycerol Biosynthesis TG(18:3(6Z,9Z,12Z)/14:1(9Z)/22:4(7Z,10Z,13Z,16Z)) (SMP24504); De Novo Triacylglycerol Biosynthesis TG(18:3(6Z,9Z,12Z)/14:1(9Z)/22:5(4Z,7Z,10Z,13Z,16Z)) (SMP24505); De Novo Triacylglycerol Biosynthesis TG(18:3(6Z,9Z,12Z)/14:1(9Z)/22:5(7Z,10Z,13Z,16Z,19Z)) (SMP24510); De Novo Triacylglycerol Biosynthesis TG(18:3(6Z,9Z,12Z)/14:1(9Z)/22:6(4Z,7Z,10Z,13Z,16Z,19Z)) (SMP24511); De Novo Triacylglycerol Biosynthesis TG(18:3(6Z,9Z,12Z)/15:0/18:3(6Z,9Z,12Z)) (SMP24435); De Novo Triacylglycerol Biosynthesis TG(18:3(6Z,9Z,12Z)/15:0/18:3(9Z,12Z,15Z)) (SMP24440); De Novo Triacylglycerol Biosynthesis TG(18:3(6Z,9Z,12Z)/15:0/18:4(6Z,9Z,12Z,15Z)) (SMP24441); De Novo Triacylglycerol Biosynthesis TG(18:3(6Z,9Z,12Z)/15:0/20:2(11Z,14Z)) (SMP33303); De Novo Triacylglycerol Biosynthesis TG(18:3(6Z,9Z,12Z)/15:0/20:3(8Z,11Z,14Z)) (SMP33304); De Novo Triacylglycerol Biosynthesis TG(18:3(6Z,9Z,12Z)/15:0/20:4(5Z,8Z,11Z,14Z)) (SMP24436); De Novo Triacylglycerol Biosynthesis TG(18:3(6Z,9Z,12Z)/15:0/20:4(8Z,11Z,14Z,17Z)) (SMP24442); De Novo Triacylglycerol Biosynthesis TG(18:3(6Z,9Z,12Z)/15:0/20:5(5Z,8Z,11Z,14Z,17Z)) (SMP24443); De Novo Triacylglycerol Biosynthesis TG(18:3(6Z,9Z,12Z)/15:0/22:2(13Z,16Z)) (SMP24437); De Novo Triacylglycerol Biosynthesis TG(18:3(6Z,9Z,12Z)/15:0/22:4(7Z,10Z,13Z,16Z)) (SMP24438); De Novo Triacylglycerol Biosynthesis TG(18:3(6Z,9Z,12Z)/15:0/22:5(4Z,7Z,10Z,13Z,16Z)) (SMP24439); De Novo Triacylglycerol Biosynthesis TG(18:3(6Z,9Z,12Z)/15:0/22:5(7Z,10Z,13Z,16Z,19Z)) (SMP24444); De Novo Triacylglycerol Biosynthesis TG(18:3(6Z,9Z,12Z)/15:0/22:6(4Z,7Z,10Z,13Z,16Z,19Z)) (SMP24445); De Novo Triacylglycerol Biosynthesis TG(18:3(6Z,9Z,12Z)/16:0/18:3(6Z,9Z,12Z)) (SMP24446); De Novo Triacylglycerol Biosynthesis TG(18:3(6Z,9Z,12Z)/16:0/18:3(9Z,12Z,15Z)) (SMP24451); De Novo Triacylglycerol Biosynthesis TG(18:3(6Z,9Z,12Z)/16:0/18:4(6Z,9Z,12Z,15Z)) (SMP24452); De Novo Triacylglycerol Biosynthesis TG(18:3(6Z,9Z,12Z)/16:0/20:2(11Z,14Z)) (SMP33305); De Novo Triacylglycerol Biosynthesis TG(18:3(6Z,9Z,12Z)/16:0/20:3(8Z,11Z,14Z)) (SMP33306); De Novo Triacylglycerol Biosynthesis TG(18:3(6Z,9Z,12Z)/16:0/20:4(5Z,8Z,11Z,14Z)) (SMP24447); De Novo Triacylglycerol Biosynthesis TG(18:3(6Z,9Z,12Z)/16:0/20:4(8Z,11Z,14Z,17Z)) (SMP24453); De Novo Triacylglycerol Biosynthesis TG(18:3(6Z,9Z,12Z)/16:0/20:5(5Z,8Z,11Z,14Z,17Z)) (SMP24454); De Novo Triacylglycerol Biosynthesis TG(18:3(6Z,9Z,12Z)/16:0/22:2(13Z,16Z)) (SMP24448); De Novo Triacylglycerol Biosynthesis TG(18:3(6Z,9Z,12Z)/16:0/22:4(7Z,10Z,13Z,16Z)) (SMP24449); De Novo Triacylglycerol Biosynthesis TG(18:3(6Z,9Z,12Z)/16:0/22:5(4Z,7Z,10Z,13Z,16Z)) (SMP24450); De Novo Triacylglycerol Biosynthesis TG(18:3(6Z,9Z,12Z)/16:0/22:5(7Z,10Z,13Z,16Z,19Z)) (SMP24455); De Novo Triacylglycerol Biosynthesis TG(18:3(6Z,9Z,12Z)/16:0/22:6(4Z,7Z,10Z,13Z,16Z,19Z)) (SMP24456); De Novo Triacylglycerol Biosynthesis TG(18:3(6Z,9Z,12Z)/16:1(9Z)/18:3(6Z,9Z,12Z)) (SMP24512); De Novo Triacylglycerol Biosynthesis TG(18:3(6Z,9Z,12Z)/16:1(9Z)/18:3(9Z,12Z,15Z)) (SMP24517); De Novo Triacylglycerol Biosynthesis TG(18:3(6Z,9Z,12Z)/16:1(9Z)/18:4(6Z,9Z,12Z,15Z)) (SMP24518); De Novo Triacylglycerol Biosynthesis TG(18:3(6Z,9Z,12Z)/16:1(9Z)/20:2(11Z,14Z)) (SMP33307); De Novo Triacylglycerol Biosynthesis TG(18:3(6Z,9Z,12Z)/16:1(9Z)/20:3(8Z,11Z,14Z)) (SMP33308); De Novo Triacylglycerol Biosynthesis TG(18:3(6Z,9Z,12Z)/16:1(9Z)/20:4(5Z,8Z,11Z,14Z)) (SMP24513); De Novo Triacylglycerol Biosynthesis TG(18:3(6Z,9Z,12Z)/16:1(9Z)/20:4(8Z,11Z,14Z,17Z)) (SMP24519); De Novo Triacylglycerol Biosynthesis TG(18:3(6Z,9Z,12Z)/16:1(9Z)/20:5(5Z,8Z,11Z,14Z,17Z)) (SMP24520); De Novo Triacylglycerol Biosynthesis TG(18:3(6Z,9Z,12Z)/16:1(9Z)/22:2(13Z,16Z)) (SMP24514); De Novo Triacylglycerol Biosynthesis TG(18:3(6Z,9Z,12Z)/16:1(9Z)/22:4(7Z,10Z,13Z,16Z)) (SMP24515); De Novo Triacylglycerol Biosynthesis TG(18:3(6Z,9Z,12Z)/16:1(9Z)/22:5(4Z,7Z,10Z,13Z,16Z)) (SMP24516); De Novo Triacylglycerol Biosynthesis TG(18:3(6Z,9Z,12Z)/16:1(9Z)/22:5(7Z,10Z,13Z,16Z,19Z)) (SMP24521); De Novo Triacylglycerol Biosynthesis TG(18:3(6Z,9Z,12Z)/16:1(9Z)/22:6(4Z,7Z,10Z,13Z,16Z,19Z)) (SMP24522); De Novo Triacylglycerol Biosynthesis TG(18:3(6Z,9Z,12Z)/18:0/18:3(6Z,9Z,12Z)) (SMP24457); De Novo Triacylglycerol Biosynthesis TG(18:3(6Z,9Z,12Z)/18:0/18:3(9Z,12Z,15Z)) (SMP24462); De Novo Triacylglycerol Biosynthesis TG(18:3(6Z,9Z,12Z)/18:0/18:4(6Z,9Z,12Z,15Z)) (SMP24463); De Novo Triacylglycerol Biosynthesis TG(18:3(6Z,9Z,12Z)/18:0/20:2(11Z,14Z)) (SMP33309); De Novo Triacylglycerol Biosynthesis TG(18:3(6Z,9Z,12Z)/18:0/20:3(8Z,11Z,14Z)) (SMP33310); De Novo Triacylglycerol Biosynthesis TG(18:3(6Z,9Z,12Z)/18:0/20:4(5Z,8Z,11Z,14Z)) (SMP24458); De Novo Triacylglycerol Biosynthesis TG(18:3(6Z,9Z,12Z)/18:0/20:4(8Z,11Z,14Z,17Z)) (SMP24464); De Novo Triacylglycerol Biosynthesis TG(18:3(6Z,9Z,12Z)/18:0/20:5(5Z,8Z,11Z,14Z,17Z)) (SMP24465); De Novo Triacylglycerol Biosynthesis TG(18:3(6Z,9Z,12Z)/18:0/22:2(13Z,16Z)) (SMP24459); De Novo Triacylglycerol Biosynthesis TG(18:3(6Z,9Z,12Z)/18:0/22:4(7Z,10Z,13Z,16Z)) (SMP24460); De Novo Triacylglycerol Biosynthesis TG(18:3(6Z,9Z,12Z)/18:0/22:5(4Z,7Z,10Z,13Z,16Z)) (SMP24461); De Novo Triacylglycerol Biosynthesis TG(18:3(6Z,9Z,12Z)/18:0/22:5(7Z,10Z,13Z,16Z,19Z)) (SMP24466); De Novo Triacylglycerol Biosynthesis TG(18:3(6Z,9Z,12Z)/18:0/22:6(4Z,7Z,10Z,13Z,16Z,19Z)) (SMP24467); De Novo Triacylglycerol Biosynthesis TG(18:3(6Z,9Z,12Z)/18:1(11Z)/18:3(6Z,9Z,12Z)) (SMP24523); De Novo Triacylglycerol Biosynthesis TG(18:3(6Z,9Z,12Z)/18:1(11Z)/18:3(9Z,12Z,15Z)) (SMP24528); De Novo Triacylglycerol Biosynthesis TG(18:3(6Z,9Z,12Z)/18:1(11Z)/18:4(6Z,9Z,12Z,15Z)) (SMP24529); De Novo Triacylglycerol Biosynthesis TG(18:3(6Z,9Z,12Z)/18:1(11Z)/20:2(11Z,14Z)) (SMP33311); De Novo Triacylglycerol Biosynthesis TG(18:3(6Z,9Z,12Z)/18:1(11Z)/20:3(8Z,11Z,14Z)) (SMP33312); De Novo Triacylglycerol Biosynthesis TG(18:3(6Z,9Z,12Z)/18:1(11Z)/20:4(5Z,8Z,11Z,14Z)) (SMP24524); De Novo Triacylglycerol Biosynthesis TG(18:3(6Z,9Z,12Z)/18:1(11Z)/20:4(8Z,11Z,14Z,17Z)) (SMP24530); De Novo Triacylglycerol Biosynthesis TG(18:3(6Z,9Z,12Z)/18:1(11Z)/20:5(5Z,8Z,11Z,14Z,17Z)) (SMP24531); De Novo Triacylglycerol Biosynthesis TG(18:3(6Z,9Z,12Z)/18:1(11Z)/22:2(13Z,16Z)) (SMP24525); De Novo Triacylglycerol Biosynthesis TG(18:3(6Z,9Z,12Z)/18:1(11Z)/22:4(7Z,10Z,13Z,16Z)) (SMP24526); De Novo Triacylglycerol Biosynthesis TG(18:3(6Z,9Z,12Z)/18:1(11Z)/22:5(4Z,7Z,10Z,13Z,16Z)) (SMP24527); De Novo Triacylglycerol Biosynthesis TG(18:3(6Z,9Z,12Z)/18:1(11Z)/22:5(7Z,10Z,13Z,16Z,19Z)) (SMP24532); De Novo Triacylglycerol Biosynthesis TG(18:3(6Z,9Z,12Z)/18:1(11Z)/22:6(4Z,7Z,10Z,13Z,16Z,19Z)) (SMP24533); De Novo Triacylglycerol Biosynthesis TG(18:3(6Z,9Z,12Z)/18:1(9Z)/18:3(6Z,9Z,12Z)) (SMP24534); De Novo Triacylglycerol Biosynthesis TG(18:3(6Z,9Z,12Z)/18:1(9Z)/18:3(9Z,12Z,15Z)) (SMP24539); De Novo Triacylglycerol Biosynthesis TG(18:3(6Z,9Z,12Z)/18:1(9Z)/18:4(6Z,9Z,12Z,15Z)) (SMP24540); De Novo Triacylglycerol Biosynthesis TG(18:3(6Z,9Z,12Z)/18:1(9Z)/20:2(11Z,14Z)) (SMP33313); De Novo Triacylglycerol Biosynthesis TG(18:3(6Z,9Z,12Z)/18:1(9Z)/20:3(8Z,11Z,14Z)) (SMP33314); De Novo Triacylglycerol Biosynthesis TG(18:3(6Z,9Z,12Z)/18:1(9Z)/20:4(5Z,8Z,11Z,14Z)) (SMP24535); De Novo Triacylglycerol Biosynthesis TG(18:3(6Z,9Z,12Z)/18:1(9Z)/20:4(8Z,11Z,14Z,17Z)) (SMP24541); De Novo Triacylglycerol Biosynthesis TG(18:3(6Z,9Z,12Z)/18:1(9Z)/20:5(5Z,8Z,11Z,14Z,17Z)) (SMP24542); De Novo Triacylglycerol Biosynthesis TG(18:3(6Z,9Z,12Z)/18:1(9Z)/22:2(13Z,16Z)) (SMP24536); De Novo Triacylglycerol Biosynthesis TG(18:3(6Z,9Z,12Z)/18:1(9Z)/22:4(7Z,10Z,13Z,16Z)) (SMP24537); De Novo Triacylglycerol Biosynthesis TG(18:3(6Z,9Z,12Z)/18:1(9Z)/22:5(4Z,7Z,10Z,13Z,16Z)) (SMP24538); De Novo Triacylglycerol Biosynthesis TG(18:3(6Z,9Z,12Z)/18:1(9Z)/22:5(7Z,10Z,13Z,16Z,19Z)) (SMP24543); De Novo Triacylglycerol Biosynthesis TG(18:3(6Z,9Z,12Z)/18:1(9Z)/22:6(4Z,7Z,10Z,13Z,16Z,19Z)) (SMP24544); De Novo Triacylglycerol Biosynthesis TG(18:3(6Z,9Z,12Z)/18:2(9Z,12Z)/18:3(6Z,9Z,12Z)) (SMP24589); De Novo Triacylglycerol Biosynthesis TG(18:3(6Z,9Z,12Z)/18:2(9Z,12Z)/18:3(9Z,12Z,15Z)) (SMP24594); De Novo Triacylglycerol Biosynthesis TG(18:3(6Z,9Z,12Z)/18:2(9Z,12Z)/18:4(6Z,9Z,12Z,15Z)) (SMP24595); De Novo Triacylglycerol Biosynthesis TG(18:3(6Z,9Z,12Z)/18:2(9Z,12Z)/20:2(11Z,14Z)) (SMP33315); De Novo Triacylglycerol Biosynthesis TG(18:3(6Z,9Z,12Z)/18:2(9Z,12Z)/20:3(8Z,11Z,14Z)) (SMP33316); De Novo Triacylglycerol Biosynthesis TG(18:3(6Z,9Z,12Z)/18:2(9Z,12Z)/20:4(5Z,8Z,11Z,14Z)) (SMP24590); De Novo Triacylglycerol Biosynthesis TG(18:3(6Z,9Z,12Z)/18:2(9Z,12Z)/20:4(8Z,11Z,14Z,17Z)) (SMP24596); De Novo Triacylglycerol Biosynthesis TG(18:3(6Z,9Z,12Z)/18:2(9Z,12Z)/20:5(5Z,8Z,11Z,14Z,17Z)) (SMP24597); De Novo Triacylglycerol Biosynthesis TG(18:3(6Z,9Z,12Z)/18:2(9Z,12Z)/22:2(13Z,16Z)) (SMP24591); De Novo Triacylglycerol Biosynthesis TG(18:3(6Z,9Z,12Z)/18:2(9Z,12Z)/22:4(7Z,10Z,13Z,16Z)) (SMP24592); De Novo Triacylglycerol Biosynthesis TG(18:3(6Z,9Z,12Z)/18:2(9Z,12Z)/22:5(4Z,7Z,10Z,13Z,16Z)) (SMP24593); De Novo Triacylglycerol Biosynthesis TG(18:3(6Z,9Z,12Z)/18:2(9Z,12Z)/22:5(7Z,10Z,13Z,16Z,19Z)) (SMP24598); De Novo Triacylglycerol Biosynthesis TG(18:3(6Z,9Z,12Z)/18:2(9Z,12Z)/22:6(4Z,7Z,10Z,13Z,16Z,19Z)) (SMP24599); De Novo Triacylglycerol Biosynthesis TG(18:3(6Z,9Z,12Z)/18:3(6Z,9Z,12Z)/18:3(6Z,9Z,12Z)) (SMP24600); De Novo Triacylglycerol Biosynthesis TG(18:3(6Z,9Z,12Z)/18:3(6Z,9Z,12Z)/18:3(9Z,12Z,15Z)) (SMP24605); De Novo Triacylglycerol Biosynthesis TG(18:3(6Z,9Z,12Z)/18:3(6Z,9Z,12Z)/18:4(6Z,9Z,12Z,15Z)) (SMP24606); De Novo Triacylglycerol Biosynthesis TG(18:3(6Z,9Z,12Z)/18:3(6Z,9Z,12Z)/20:2(11Z,14Z)) (SMP33317); De Novo Triacylglycerol Biosynthesis TG(18:3(6Z,9Z,12Z)/18:3(6Z,9Z,12Z)/20:3(8Z,11Z,14Z)) (SMP33318); De Novo Triacylglycerol Biosynthesis TG(18:3(6Z,9Z,12Z)/18:3(6Z,9Z,12Z)/20:4(5Z,8Z,11Z,14Z)) (SMP24601); De Novo Triacylglycerol Biosynthesis TG(18:3(6Z,9Z,12Z)/18:3(6Z,9Z,12Z)/20:4(8Z,11Z,14Z,17Z)) (SMP24607); De Novo Triacylglycerol Biosynthesis TG(18:3(6Z,9Z,12Z)/18:3(6Z,9Z,12Z)/20:5(5Z,8Z,11Z,14Z,17Z)) (SMP24608); De Novo Triacylglycerol Biosynthesis TG(18:3(6Z,9Z,12Z)/18:3(6Z,9Z,12Z)/22:2(13Z,16Z)) (SMP24602); De Novo Triacylglycerol Biosynthesis TG(18:3(6Z,9Z,12Z)/18:3(6Z,9Z,12Z)/22:4(7Z,10Z,13Z,16Z)) (SMP24603); De Novo Triacylglycerol Biosynthesis TG(18:3(6Z,9Z,12Z)/18:3(6Z,9Z,12Z)/22:5(4Z,7Z,10Z,13Z,16Z)) (SMP24604); De Novo Triacylglycerol Biosynthesis TG(18:3(6Z,9Z,12Z)/18:3(6Z,9Z,12Z)/22:5(7Z,10Z,13Z,16Z,19Z)) (SMP24609); De Novo Triacylglycerol Biosynthesis TG(18:3(6Z,9Z,12Z)/18:3(6Z,9Z,12Z)/22:6(4Z,7Z,10Z,13Z,16Z,19Z)) (SMP24610); De Novo Triacylglycerol Biosynthesis TG(18:3(6Z,9Z,12Z)/18:3(9Z,12Z,15Z)/18:3(6Z,9Z,12Z)) (SMP24655); De Novo Triacylglycerol Biosynthesis TG(18:3(6Z,9Z,12Z)/18:3(9Z,12Z,15Z)/18:3(9Z,12Z,15Z)) (SMP24660); De Novo Triacylglycerol Biosynthesis TG(18:3(6Z,9Z,12Z)/18:3(9Z,12Z,15Z)/18:4(6Z,9Z,12Z,15Z)) (SMP24661); De Novo Triacylglycerol Biosynthesis TG(18:3(6Z,9Z,12Z)/18:3(9Z,12Z,15Z)/20:2(11Z,14Z)) (SMP33319); De Novo Triacylglycerol Biosynthesis TG(18:3(6Z,9Z,12Z)/18:3(9Z,12Z,15Z)/20:3(8Z,11Z,14Z)) (SMP33320); De Novo Triacylglycerol Biosynthesis TG(18:3(6Z,9Z,12Z)/18:3(9Z,12Z,15Z)/20:4(5Z,8Z,11Z,14Z)) (SMP24656); De Novo Triacylglycerol Biosynthesis TG(18:3(6Z,9Z,12Z)/18:3(9Z,12Z,15Z)/20:4(8Z,11Z,14Z,17Z)) (SMP24662); De Novo Triacylglycerol Biosynthesis TG(18:3(6Z,9Z,12Z)/18:3(9Z,12Z,15Z)/20:5(5Z,8Z,11Z,14Z,17Z)) (SMP24663); De Novo Triacylglycerol Biosynthesis TG(18:3(6Z,9Z,12Z)/18:3(9Z,12Z,15Z)/22:2(13Z,16Z)) (SMP24657); De Novo Triacylglycerol Biosynthesis TG(18:3(6Z,9Z,12Z)/18:3(9Z,12Z,15Z)/22:4(7Z,10Z,13Z,16Z)) (SMP24658); De Novo Triacylglycerol Biosynthesis TG(18:3(6Z,9Z,12Z)/18:3(9Z,12Z,15Z)/22:5(4Z,7Z,10Z,13Z,16Z)) (SMP24659); De Novo Triacylglycerol Biosynthesis TG(18:3(6Z,9Z,12Z)/18:3(9Z,12Z,15Z)/22:5(7Z,10Z,13Z,16Z,19Z)) (SMP24664); De Novo Triacylglycerol Biosynthesis TG(18:3(6Z,9Z,12Z)/18:3(9Z,12Z,15Z)/22:6(4Z,7Z,10Z,13Z,16Z,19Z)) (SMP24665); De Novo Triacylglycerol Biosynthesis TG(18:3(6Z,9Z,12Z)/18:4(6Z,9Z,12Z,15Z)/18:3(6Z,9Z,12Z)) (SMP24666); De Novo Triacylglycerol Biosynthesis TG(18:3(6Z,9Z,12Z)/18:4(6Z,9Z,12Z,15Z)/18:3(9Z,12Z,15Z)) (SMP24671); De Novo Triacylglycerol Biosynthesis TG(18:3(6Z,9Z,12Z)/18:4(6Z,9Z,12Z,15Z)/18:4(6Z,9Z,12Z,15Z)) (SMP24672); De Novo Triacylglycerol Biosynthesis TG(18:3(6Z,9Z,12Z)/18:4(6Z,9Z,12Z,15Z)/20:2(11Z,14Z)) (SMP33321); De Novo Triacylglycerol Biosynthesis TG(18:3(6Z,9Z,12Z)/18:4(6Z,9Z,12Z,15Z)/20:3(8Z,11Z,14Z)) (SMP33322); De Novo Triacylglycerol Biosynthesis TG(18:3(6Z,9Z,12Z)/18:4(6Z,9Z,12Z,15Z)/20:4(5Z,8Z,11Z,14Z)) (SMP24667); De Novo Triacylglycerol Biosynthesis TG(18:3(6Z,9Z,12Z)/18:4(6Z,9Z,12Z,15Z)/20:4(8Z,11Z,14Z,17Z)) (SMP24673); De Novo Triacylglycerol Biosynthesis TG(18:3(6Z,9Z,12Z)/18:4(6Z,9Z,12Z,15Z)/20:5(5Z,8Z,11Z,14Z,17Z)) (SMP24674); De Novo Triacylglycerol Biosynthesis TG(18:3(6Z,9Z,12Z)/18:4(6Z,9Z,12Z,15Z)/22:2(13Z,16Z)) (SMP24668); De Novo Triacylglycerol Biosynthesis TG(18:3(6Z,9Z,12Z)/18:4(6Z,9Z,12Z,15Z)/22:4(7Z,10Z,13Z,16Z)) (SMP24669); De Novo Triacylglycerol Biosynthesis TG(18:3(6Z,9Z,12Z)/18:4(6Z,9Z,12Z,15Z)/22:5(4Z,7Z,10Z,13Z,16Z)) (SMP24670); De Novo Triacylglycerol Biosynthesis TG(18:3(6Z,9Z,12Z)/18:4(6Z,9Z,12Z,15Z)/22:5(7Z,10Z,13Z,16Z,19Z)) (SMP24675); De Novo Triacylglycerol Biosynthesis TG(18:3(6Z,9Z,12Z)/18:4(6Z,9Z,12Z,15Z)/22:6(4Z,7Z,10Z,13Z,16Z,19Z)) (SMP24676); De Novo Triacylglycerol Biosynthesis TG(18:3(6Z,9Z,12Z)/20:0/18:3(6Z,9Z,12Z)) (SMP24468); De Novo Triacylglycerol Biosynthesis TG(18:3(6Z,9Z,12Z)/20:0/18:3(9Z,12Z,15Z)) (SMP24473); De Novo Triacylglycerol Biosynthesis TG(18:3(6Z,9Z,12Z)/20:0/18:4(6Z,9Z,12Z,15Z)) (SMP24474); De Novo Triacylglycerol Biosynthesis TG(18:3(6Z,9Z,12Z)/20:0/20:2(11Z,14Z)) (SMP33323); De Novo Triacylglycerol Biosynthesis TG(18:3(6Z,9Z,12Z)/20:0/20:3(8Z,11Z,14Z)) (SMP33324); De Novo Triacylglycerol Biosynthesis TG(18:3(6Z,9Z,12Z)/20:0/20:4(5Z,8Z,11Z,14Z)) (SMP24469); De Novo Triacylglycerol Biosynthesis TG(18:3(6Z,9Z,12Z)/20:0/20:4(8Z,11Z,14Z,17Z)) (SMP24475); De Novo Triacylglycerol Biosynthesis TG(18:3(6Z,9Z,12Z)/20:0/20:5(5Z,8Z,11Z,14Z,17Z)) (SMP24476); De Novo Triacylglycerol Biosynthesis TG(18:3(6Z,9Z,12Z)/20:0/22:2(13Z,16Z)) (SMP24470); De Novo Triacylglycerol Biosynthesis TG(18:3(6Z,9Z,12Z)/20:0/22:4(7Z,10Z,13Z,16Z)) (SMP24471); De Novo Triacylglycerol Biosynthesis TG(18:3(6Z,9Z,12Z)/20:0/22:5(4Z,7Z,10Z,13Z,16Z)) (SMP24472); De Novo Triacylglycerol Biosynthesis TG(18:3(6Z,9Z,12Z)/20:0/22:5(7Z,10Z,13Z,16Z,19Z)) (SMP24477); De Novo Triacylglycerol Biosynthesis TG(18:3(6Z,9Z,12Z)/20:0/22:6(4Z,7Z,10Z,13Z,16Z,19Z)) (SMP24478); De Novo Triacylglycerol Biosynthesis TG(18:3(6Z,9Z,12Z)/20:1(11Z)/18:3(6Z,9Z,12Z)) (SMP24545); De Novo Triacylglycerol Biosynthesis TG(18:3(6Z,9Z,12Z)/20:1(11Z)/18:3(9Z,12Z,15Z)) (SMP24550); De Novo Triacylglycerol Biosynthesis TG(18:3(6Z,9Z,12Z)/20:1(11Z)/18:4(6Z,9Z,12Z,15Z)) (SMP24551); De Novo Triacylglycerol Biosynthesis TG(18:3(6Z,9Z,12Z)/20:1(11Z)/20:2(11Z,14Z)) (SMP33325); De Novo Triacylglycerol Biosynthesis TG(18:3(6Z,9Z,12Z)/20:1(11Z)/20:3(8Z,11Z,14Z)) (SMP33326); De Novo Triacylglycerol Biosynthesis TG(18:3(6Z,9Z,12Z)/20:1(11Z)/20:4(5Z,8Z,11Z,14Z)) (SMP24546); De Novo Triacylglycerol Biosynthesis TG(18:3(6Z,9Z,12Z)/20:1(11Z)/20:4(8Z,11Z,14Z,17Z)) (SMP24552); De Novo Triacylglycerol Biosynthesis TG(18:3(6Z,9Z,12Z)/20:1(11Z)/20:5(5Z,8Z,11Z,14Z,17Z)) (SMP24553); De Novo Triacylglycerol Biosynthesis TG(18:3(6Z,9Z,12Z)/20:1(11Z)/22:2(13Z,16Z)) (SMP24547); De Novo Triacylglycerol Biosynthesis TG(18:3(6Z,9Z,12Z)/20:1(11Z)/22:4(7Z,10Z,13Z,16Z)) (SMP24548); De Novo Triacylglycerol Biosynthesis TG(18:3(6Z,9Z,12Z)/20:1(11Z)/22:5(4Z,7Z,10Z,13Z,16Z)) (SMP24549); De Novo Triacylglycerol Biosynthesis TG(18:3(6Z,9Z,12Z)/20:1(11Z)/22:5(7Z,10Z,13Z,16Z,19Z)) (SMP24554); De Novo Triacylglycerol Biosynthesis TG(18:3(6Z,9Z,12Z)/20:1(11Z)/22:6(4Z,7Z,10Z,13Z,16Z,19Z)) (SMP24555); De Novo Triacylglycerol Biosynthesis TG(18:3(6Z,9Z,12Z)/20:2(11Z,14Z)/18:3(6Z,9Z,12Z)) (SMP33327)